Brevundimonas-naejangsanensis (paromita98/RECONSTRUCTION-OF-GENOME-SCALE-METABOLIC-MODEL): fatty acid beta-oxidation V (unsaturated, odd number, di-isomerase-dependent)
Organism: Brevundimonas naejangsanensis
10 reactions and 3 genes.

reaction | equation | compartment | EC | gene rule | PMID
rxn02869_c0: 3-cis-Dodecenoyl-CoA delta3-cis-delta2-trans-isomerase | (3Z)-Dodecenoyl-CoA <-> H+ + (2E)-Dodecenoyl-CoA | cytosol | 5.3.3.8 | NZ_CP032707_1_191874_189739 or NZ_CP032707_1_851666_853837 | -
rxn03254_c0: cis,cis-3,6-Dodecadienoyl-CoA delta3-cis-delta2-trans-isomerase | cis,cis-3,6-Dodecadienoyl-CoA <-> trans,cis-Lauro-2,6-dienoyl-CoA | cytosol | 5.3.3.8 | NZ_CP032707_1_191874_189739 or NZ_CP032707_1_851666_853837 | -
rxn08706_c0: hexadecenoyl-coa cis-trans isomerization | Hexadecenoyl-CoA -> H+ + (2E)-Hexadecenoyl-CoA | cytosol | 5.3.3.8 | NZ_CP032707_1_191874_189739 or NZ_CP032707_1_851666_853837 | -
rxn09038_c0: Octadecenoyl-coa cis-trans isomerization | Octadecenoyl-CoA -> (2E)-Octadecenoyl-CoA | cytosol | 5.3.3.8 | NZ_CP032707_1_191874_189739 or NZ_CP032707_1_851666_853837 | -
rxn09288_c0: tetradecenoyl-coa cis-trans isomerization | Tetradecenoyl-CoA -> H+ + (2E)-Tetradecenoyl-CoA | cytosol | 5.3.3.8 | NZ_CP032707_1_191874_189739 or NZ_CP032707_1_851666_853837 | -
rxn09475_c0: acyl-CoA oxidase (octadecanoyl-CoA), peroxisomal | H+ + O2 + strcoa -> H2O2 + (2E)-Octadecenoyl-CoA | cytosol | 1.3.3.6 | NZ_CP032707_1_987078_985828 | -
rxn09476_c0: acyl-CoA oxidase (hexadecanoyl-CoA), peroxisomal | O2 + Palmitoyl-CoA -> H2O2 + (2E)-Hexadecenoyl-CoA | cytosol | 1.3.3.6 | NZ_CP032707_1_987078_985828 | -
rxn09477_c0: acyl-CoA oxidase | O2 + Myristoyl-CoA -> H2O2 + (2E)-Tetradecenoyl-CoA | cytosol | 1.3.3.6 | NZ_CP032707_1_987078_985828 | -
rxn09478_c0: acyl-CoA oxidase (dodecanoyl-CoA), peroxisomal | O2 + Lauroyl-CoA -> H2O2 + (2E)-Dodecenoyl-CoA | cytosol | 1.3.3.6 | NZ_CP032707_1_987078_985828 | -
rxn09479_c0: acyl-CoA oxidase (decanoyl-CoA), peroxisomal | O2 + Decanoyl-CoA -> H2O2 + (2E)-Decenoyl-CoA | cytosol | 1.3.3.6 | NZ_CP032707_1_987078_985828 | -

Genes: NZ_CP032707_1_191874_189739, NZ_CP032707_1_851666_853837, NZ_CP032707_1_987078_985828